AGORA2 Staphylococcus aureus M0367: genome-scale metabolic model of Staphylococcus aureus M0367 (version 2.01)
AGORA2 reconstructs the metabolism of human-associated microbes: drafts from KBase/ModelSEED refined with the DEMETER pipeline (Heinken et al. 2023, PMID 36658342).

The model has 1392 reactions, 1159 metabolites and 827 genes. Metabolites by compartment: cytosol 999, extracellular space 160.

Subsystems (reactions, genes):
- Transport, extracellular: 184, 147
- Exchange/demand reaction: 177, 112
- Glycerophospholipid metabolism: 160, 22
- Fatty acid synthesis: 124, 11
- Cell wall biosynthesis: 74, 32
- Nucleotide interconversion: 67, 30
- Valine, leucine, and isoleucine metabolism: 33, 26
- Glycolysis/gluconeogenesis: 33, 33
- Ubiquinone and other terpenoid-quinone biosynthesis: 24, 12
- Arginine and proline metabolism: 24, 25
- Folate metabolism: 24, 18
- Pyrimidine synthesis: 23, 14
- Pyruvate metabolism: 22, 27
- Glycine, serine, alanine, and threonine metabolism: 22, 23
- Citric acid cycle: 21, 21
- Pentose phosphate pathway: 20, 19
- Methionine and cysteine metabolism: 19, 20
- Peptide metabolism: 18, 3
- Histidine metabolism: 17, 16
- Vitamin B2 metabolism: 14, 13
- Aminosugar metabolism: 13, 16
- Reactions with no subsystem: 13, 19
- Thiamine metabolism: 12, 9
- Vitamin B12 metabolism: 11, 3
- CoA synthesis: 11, 10
- Purine synthesis: 11, 12
- Phenylalanine metabolism: 11, 11
- Purine catabolism: 10, 9
- Heme synthesis: 10, 10
- Pyrimidine catabolism: 10, 4
- NAD metabolism: 10, 8
- Galactose metabolism: 9, 6
- Tryptophan metabolism: 9, 14
- Fatty acid oxidation: 9, 8
- Lysine metabolism: 8, 8
- Alanine and aspartate metabolism: 8, 8
- Terpenoid backbone biosynthesis: 8, 5
- Glutamate metabolism: 7, 10
- Glyoxylate and dicarboxylate metabolism: 7, 9
- Glutathione metabolism: 6, 4
- Urea cycle: 6, 7
- Cholesterol metabolism: 6, 5
- Fructose and mannose metabolism: 6, 6
- Propanoate metabolism: 5, 7
- Butanoate metabolism: 5, 6
- Squalene and cholesterol synthesis: 5, 5
- Starch and sucrose metabolism: 5, 3
- Unassigned: 5, 4
- Beta-alanine metabolism: 4, 3
- Drug metabolism: 4, 3
- Nucleotide salvage pathway: 4, 4
- Biotin metabolism: 4, 5
- Pentose and glucuronate interconversions: 3, 3
- Tetrahydrobiopterin metabolism: 3, 2
- Naphthalene degradation: 3, 1
- Inositol phosphate metabolism: 3, 1
- Tyrosine metabolism: 3, 4
- ROS detoxification: 3, 8
- Polycyclic aromatic hydrocarbon degradation: 2, 1
- Vitamin B6 metabolism: 2, 3
- Aminobenzoate degradation: 2, 2
- Methane metabolism: 2, 2
- Oxidative phosphorylation: 2, 5
- tRNA Charging: 2, 2
- Nitrogen metabolism: 2, 1
- Sulfur metabolism: 2, 4
- Benzoate degradation: 1, 1
- Miscellaneous: 1, 0
- Selenoamino acid metabolism: 1, 1
- Biosynthesis of siderophore group nonribosomal peptides: 1, 1
- Lipoate metabolism: 1, 2
- Others: 1, 1